Peptidoglycan biosynthesis in Roseburia intestinalis
Subsystem of 166486.0 (lanl/friendlyNets), a genome-scale metabolic model of Roseburia intestinalis. It holds 7 reactions and 6 genes.
The model file names no subsystems; reactions are grouped by the subsystem or pathway that their identifiers have in BiGG, VMH, KEGG or MetaCyc, so a group may be only a fragment of its pathway.

1. UDP-N-acetylmuramoyl-L-alanyl-D-glutamyl-L-lysine:alanyl-D-alanine (rxn03141_c0), EC 6.3.2.10
   Ala-Ala + UDP-N-acetylmuramoyl-L-alanyl-gamma-D-glutamyl-L-lysine + ATP => ADP + Phosphate + H+ + UDPMurAc(oyl-L-Ala-D-gamma-Glu-L-Lys-D-Ala-D-Ala)  (cytosol)
   Genes: UQT29941.1

2. UDPMurAc(oyl-L-Ala-D-gamma-Glu-L-Lys-D-Ala-D-Ala):undecaprenyl-phosphate phospho-N-acetylmuramoyl-pentapeptide-transferase (rxn03903_c0), EC 2.7.8.13
   Undecaprenylphosphate + UDPMurAc(oyl-L-Ala-D-gamma-Glu-L-Lys-D-Ala-D-Ala) <=> MurAc(oyl-L-Ala-D-gamma-Glu-L-Lys-D-Ala-D-Ala)-diphospho- undecaprenol + UMP  (cytosol)
   Genes: UQT32132.1

3. UDP-N-acetylmuramoyl-L-alanyl-gamma-D-glutamyl-meso-2,6-diaminopimeloyl-D-alanyl-D-alanine:undecaprenyl-phosphate phospho-N-acetylmuramoyl-pentapeptide-transferase (rxn03904_c0), EC 2.7.8.13
   UDP-N-acetylmuramoyl-L-alanyl-D-glutamyl-6-carboxy-L-lysyl-D-alanyl- D-alanine + Undecaprenylphosphate <=> UMP + Undecaprenyl-diphospho-N-acetylmuramoyl-L-alanyl-D-glutamyl-meso-2-6-diaminopimeloyl-D-alanyl-D-alanine  (cytosol)
   Genes: UQT32132.1

4. UDP-N-acetyl-D-glucosamine:undecaprenyl-diphospho-N-acetylmuramoyl-L-alanyl-gamma-D-glutamyl-meso-2,6-diaminopimeloyl-D-alanyl-D-alanine 4-beta-N-acetylglucosaminlytransferase (rxn03408_c0), EC 2.4.1.227
   UDP-N-acetylglucosamine + Undecaprenyl-diphospho-N-acetylmuramoyl-L-alanyl-D-glutamyl-meso-2-6-diaminopimeloyl-D-alanyl-D-alanine <=> UDP + Undecaprenyl-diphospho-N-acetylmuramoyl--N-acetylglucosamine-L-ala-D-glu-meso-2-6-diaminopimeloyl-D-ala-D-ala  (cytosol)
   Genes: UQT30474.1

5. UDP-N-acetyl-D-glucosamine:N-acetyl-alpha-D-muramyl(oyl-L-Ala-gamma-D-Glu-L-Lys-D-Ala-D-Ala)-diphosphoundecaprenol 4-beta-N-acetylglucosaminlytransferase (rxn03933_c0), EC 2.4.1.227
   UDP-N-acetylglucosamine + MurAc(oyl-L-Ala-D-gamma-Glu-L-Lys-D-Ala-D-Ala)-diphospho- undecaprenol <=> UDP + Undecaprenyl-diphospho-N-acetylmuramoyl-(N-acetylglucosamine)-L-alanyl-gamma-D-glutamyl-L-lysyl-D-alanyl-D-alanine  (cytosol)
   Genes: UQT30474.1

6. Undecaprenyl-diphospho-N-acetylmuramoyl-(N-acetylglucosamine)-L-alanyl-gamma-D-glutamyl-L-lysyl-D-alanyl-D-alanine:ammonia ligase (ADP-forming) (rxn03407_c0), EC 6.3.5.-
   Undecaprenyl-diphospho-N-acetylmuramoyl-(N-acetylglucosamine)-L-alanyl-gamma-D-glutamyl-L-lysyl-D-alanyl-D-alanine + ATP + NH3 => Undecaprenyl-diphospho-N-acetylmuramoyl-(N-acetylglucosamine)-L-alanyl-D-isoglutaminyl-L-lysyl-D-alanyl-D-alanine + ADP + Phosphate + H+  (cytosol)
   Genes: UQT29449.1

7. Undecaprenyl-diphosphate phosphohydrolase (rxn03901_c0), EC 3.6.1.27
   H2O + Bactoprenyl diphosphate => Phosphate + 2 H+ + Undecaprenylphosphate  (cytosol)
   Genes: UQT32377.1 or UQT32440.1